# Cardiolipin Biosynthesis CL(a-13:0/18:2(9Z,11Z)/i-17:0/i-22:0) (SMP0043535, PW044439)

Organism: Homo sapiens
Category: Disease

## Summary
Cardiolipin (CL) is an important component of the inner mitochondrial membrane where it constitutes about 20% of the total lipid composition. It is essential for the optimal function of numerous enzymes that are involved in mitochondrial energy metabolism. (Wikipedia) Cardiolipin biosynthesis occurs mainly in the mitochondria, but there also exists an alternative synthesis route for CDP-diacylglycerol that takes place in the endoplasmic reticulum. This second route may supplement this pathway. All membrane-localized enzymes are coloured dark green in the image. First, dihydroxyacetone phosphate (or glycerone phosphate) from glycolysis is used by the cytosolic enzyme glycerol-3-phosphate dehydrogenase [NAD(+)] to synthesize sn-glycerol 3-phosphate. Second, the mitochondrial outer membrane enzyme glycerol-3-phosphate acyltransferase esterifies an acyl-group to the sn-1 position of sn-glycerol 3-phosphate to form 1-acyl-sn-glycerol 3-phosphate (lysophosphatidic acid or LPA). Third, the enzyme 1-acyl-sn-glycerol-3-phosphate acyltransferase converts LPA into phosphatidic acid (PA or 1,2-diacyl-sn-glycerol 3-phosphate) by esterifying an acyl-group to the sn-2 position of the glycerol backbone. PA is then transferred to the inner mitochondrial membrane to continue cardiolipin synthesis. Fourth, magnesium-dependent phosphatidate cytidylyltransferase catalyzes the conversion of PA into CDP-diacylglycerol. Fifth, CDP-diacylglycerol--glycerol-3-phosphate 3-phosphatidyltransferase synthesizes phosphatidylglycerophosphate (PGP). Sixth, phosphatidylglycerophosphatase and protein-tyrosine phosphatase dephosphorylates PGP to form phosphatidylglycerol (PG). Last, cardiolipin synthase catalyzes the synthesis of cardiolipin by transferring a phosphatidyl group from a second CDP-diacylglycerol to PG. It requires a divalent metal cation cofactor. Newly synthesized cardiolipins undergo remodeling, a process carried out by the enzyme tafazzin. A mutated tafazzin gene disrupts this post-synthetic remodeling and causes Barth syndrome (BTHS), an X-linked human disease (PMID: 16973164). BTHS patients seem to lack acyl specificity and consequently, many potential cardiolipin species can exist (PMID: 16226238).

## Reactions and transport
1. NADH + Dihydroxyacetone phosphate + Hydrogen Ion => NAD + Glycerol 3-phosphate; catalysed by Glycerol-3-phosphate dehydrogenase [NAD(+)], cytoplasmic (GPD1)
2. Anteisotridecanoyl-CoA + Glycerol 3-phosphate => Coenzyme A + LPA(a-13:0/0:0); catalysed by Glycerol-3-phosphate acyltransferase 1, mitochondrial (GPAM)
3. LPA(a-13:0/0:0) + (9Z,11Z)-Octadecadienoyl-CoA => Coenzyme A + PA(a-13:0/18:2(9Z,11Z)); catalysed by 1-acyl-sn-glycerol-3-phosphate acyltransferase epsilon (AGPAT5)
4. Cytidine triphosphate + PA(a-13:0/18:2(9Z,11Z)) => CDP-DG(a-13:0/18:2(9Z,11Z)) + Pyrophosphate; catalysed by Phosphatidate cytidylyltransferase 2 (CDS2); EC 2.7.7.41
5. CDP-DG(a-13:0/18:2(9Z,11Z)) + Glycerol 3-phosphate => Cytidine monophosphate + PGP(a-13:0/18:2(9Z,11Z)); catalysed by CDP-diacylglycerol--glycerol-3-phosphate 3-phosphatidyltransferase, mitochondrial (PGS1); EC 2.7.8.5
6. Water + PGP(a-13:0/18:2(9Z,11Z)) => PG(a-13:0/18:2(9Z,11Z)) + Phosphate; catalysed by Phosphatidylglycerophosphatase and protein-tyrosine phosphatase 1 (PTPMT1)
7. PG(a-13:0/18:2(9Z,11Z)) + CDP-DG(i-17:0/i-22:0) => Cytidine monophosphate + CL(a-13:0/18:2(9Z,11Z)/i-17:0/i-22:0); catalysed by Cardiolipin synthase (CRLS1)

## Linked pathways
Glycolysis via Dihydroxyacetone phosphate

## Proteins
Phosphatidate cytidylyltransferase 2 (CDS2, O95674); Cardiolipin synthase (CRLS1, Q9UJA2); CDP-diacylglycerol--glycerol-3-phosphate 3-phosphatidyltransferase, mitochondrial (PGS1, Q32NB8); Glycerol-3-phosphate acyltransferase 1, mitochondrial (GPAM, Q9HCL2); Glycerol-3-phosphate dehydrogenase [NAD(+)], cytoplasmic (GPD1, P21695); Phosphatidylglycerophosphatase and protein-tyrosine phosphatase 1 (PTPMT1, Q8WUK0); 1-acyl-sn-glycerol-3-phosphate acyltransferase epsilon (AGPAT5, Q9NUQ2)

## Metabolites
(9Z,11Z)-Octadecadienoyl-CoA; Anteisotridecanoyl-CoA; CDP-DG(a-13:0/18:2(9Z,11Z)); CDP-DG(i-17:0/i-22:0); CL(a-13:0/18:2(9Z,11Z)/i-17:0/i-22:0); Coenzyme A; Cytidine monophosphate; Cytidine triphosphate; Dihydroxyacetone phosphate; Glycerol 3-phosphate; Hydrogen Ion; LPA(a-13:0/0:0); NAD; NADH; PA(a-13:0/18:2(9Z,11Z)); PG(a-13:0/18:2(9Z,11Z)); PGP(a-13:0/18:2(9Z,11Z)); Phosphate; Pyrophosphate; Water

## References
PMID 16678169, PMID 21173190, PMID 22409430, PMID 18238778, PMID 16460752, PMID 24549054, PMID 7772607, PMID 14702039, PMID 17974005